AGORA2 Acinetobacter baumannii IS 235: Transport, periplasmatic (part 1 of 2)
Organism: Acinetobacter baumannii IS 235
301 reactions.

- 2-Hydroxyphenylacetate [extracellular space] ⇌ 2-Hydroxyphenylacetate [periplasm]. 2-Hydroxyphenylacetate diffusion extracellular to periplasm, no gene assigned.
- 2-Hydroxyphenylacetate [periplasm] + H+ [periplasm] ⇌ 2-Hydroxyphenylacetate [cytosol] + H+ [cytosol]. 2-Hydroxyphenylacetate transport in via proton symport reversible, periplasmatic, no gene assigned.
- 4-Aminobutanoate [extracellular space] ⇌ 4-Aminobutanoate [periplasm]. 4-Aminobutanoate diffusion extracellular to periplasm, no gene assigned.
- 4-Aminobutanoate [periplasm] + H+ [periplasm] ⇌ 4-Aminobutanoate [cytosol] + H+ [cytosol]. Transport of 4-Aminobutyrate  via Proton Symport, Reversible, periplasmatic, no gene assigned.
- 4-hydroxyphenylacetate [extracellular space] ⇌ 4-hydroxyphenylacetate [periplasm]. 4-hydroxyphenylacetate diffusion extracellular to periplasm, no gene assigned.
- 4-hydroxyphenylacetate [periplasm] + H+ [periplasm] ⇌ 4-hydroxyphenylacetate [cytosol] + H+ [cytosol]. hydroxyphenylacetate transport in via proton symporter, periplasmatic, no gene assigned.
- 7-Aminoclonazepam [extracellular space] ⇌ 7-Aminoclonazepam [periplasm]. 7-Aminoclonazepam diffusion extracellular to periplasm, no gene assigned.
- 7-Aminoclonazepam [periplasm] ⇌ 7-Aminoclonazepam [cytosol]. 7-Aminoclonazepam transport, reversible, hypothetical reaction, periplasmatic, no gene assigned.
- Acetoacetate [extracellular space] ⇌ Acetoacetate [periplasm]. acetoacetate diffusion extracellular to periplasm, no gene assigned.
- Acetoacetate [periplasm] + H+ [periplasm] ⇌ Acetoacetate [cytosol] + H+ [cytosol]. Acetoacetate Transport via Proton Symport, periplasmatic, no gene assigned.
- Acetaldehyde [extracellular space] ⇌ Acetaldehyde [periplasm]. acetaldehyde diffusion extracellular to periplasm, no gene assigned.
- Acetaldehyde [periplasm] ⇌ Acetaldehyde [cytosol]. Acetaldehyde Reversible Transport, periplasmatic, no gene assigned.
- N-acetyl-D-glucosamine [extracellular space] ⇌ N-acetyl-D-glucosamine [periplasm]. N-acetyl-D-glucosamine diffusion extracellular to periplasm, no gene assigned.
- N-acetyl-D-glucosamine [periplasm] + Phosphoenolpyruvate [cytosol] → N-acetyl-D-glucosamine 6-phosphate(2-) [cytosol] + Pyruvate [cytosol]. N-Acetyl-D-glucosamine transport via PEP:Pyr PTS, periplasmatic, no gene assigned.
- Acetate [extracellular space] ⇌ Acetate [periplasm]. acetate diffusion extracellular to periplasm, no gene assigned.
- Acetate [periplasm] ⇌ Acetate [cytosol]. acetate transporter, periplasmatic, no gene assigned.
- Adenine [extracellular space] ⇌ Adenine [periplasm]. Adenine diffusion extracellular to periplasm, no gene assigned.
- 2-Oxoglutarate [extracellular space] ⇌ 2-Oxoglutarate [periplasm]. 2-Oxoglutarate diffusion extracellular to periplasm, no gene assigned.
- 2-Oxoglutarate [periplasm] + H+ [periplasm] ⇌ 2-Oxoglutarate [cytosol] + H+ [cytosol]. 2-oxoglutarate reversible transport via symport, periplasmatic, no gene assigned.
- L-alanyl-L-aspartate [extracellular space] ⇌ L-alanyl-L-aspartate [periplasm]. L-alanyl-L-aspartate diffusion extracellular to periplasm, no gene assigned.
- L-alanyl-L-aspartate [periplasm] + ATP [cytosol] + H2O [cytosol] → ADP [cytosol] + L-alanyl-L-aspartate [cytosol] + H+ [cytosol] + phosphate [cytosol]. L-alanyl-L-aspartate transport via ABC system, periplasmatic, no gene assigned.
- L-alanyl-L-glutamine [extracellular space] ⇌ L-alanyl-L-glutamine [periplasm]. L-alanyl-L-glutamine diffusion extracellular to periplasm, no gene assigned.
- L-alanyl-L-glutamine [periplasm] + ATP [cytosol] + H2O [cytosol] → ADP [cytosol] + L-alanyl-L-glutamine [cytosol] + H+ [cytosol] + phosphate [cytosol]. L-alanyl-L-glutamine transport via ABC system, periplasmatic, no gene assigned.
- L-alanyl-L-glutamate [extracellular space] ⇌ L-alanyl-L-glutamate [periplasm]. L-alanyl-L-glutamate diffusion extracellular to periplasm, no gene assigned.
- L-alanyl-L-glutamate [periplasm] + ATP [cytosol] + H2O [cytosol] → ADP [cytosol] + L-alanyl-L-glutamate [cytosol] + H+ [cytosol] + phosphate [cytosol]. L-alanyl-L-glutamate transport via ABC system, periplasmatic, no gene assigned.
- L-alanylglycine [extracellular space] ⇌ L-alanylglycine [periplasm]. L-alanylglycine diffusion extracellular to periplasm, no gene assigned.
- L-alanylglycine [periplasm] + ATP [cytosol] + H2O [cytosol] → ADP [cytosol] + L-alanylglycine [cytosol] + H+ [cytosol] + phosphate [cytosol]. L-alanylglycine transport via ABC system, periplasmatic, no gene assigned.
- L-alanyl-L-histidine [extracellular space] ⇌ L-alanyl-L-histidine [periplasm]. L-alanyl-L-histidine diffusion extracellular to periplasm, no gene assigned.
- L-alanyl-L-histidine [periplasm] + ATP [cytosol] + H2O [cytosol] → ADP [cytosol] + L-alanyl-L-histidine [cytosol] + H+ [cytosol] + phosphate [cytosol]. L-alanyl-L-histidine transport via ABC system, periplasmatic, no gene assigned.
- L-alanyl-L-leucine [extracellular space] ⇌ L-alanyl-L-leucine [periplasm]. L-alanyl-L-leucine diffusion extracellular to periplasm, no gene assigned.
- L-alanyl-L-leucine [periplasm] + ATP [cytosol] + H2O [cytosol] → ADP [cytosol] + L-alanyl-L-leucine [cytosol] + H+ [cytosol] + phosphate [cytosol]. L-alanyl-L-leucine transport via ABC system, periplasmatic, no gene assigned.
- L-alanyl-L-threonine [extracellular space] ⇌ L-alanyl-L-threonine [periplasm]. L-alanyl-L-threonine diffusion extracellular to periplasm, no gene assigned.
- L-alanyl-L-threonine [periplasm] + ATP [cytosol] + H2O [cytosol] → ADP [cytosol] + L-alanyl-L-threonine [cytosol] + H+ [cytosol] + phosphate [cytosol]. L-alanyl-L-threonine transport via ABC system, periplasmatic, no gene assigned.
- D-alanine [extracellular space] ⇌ D-alanine [periplasm]. D-alanine diffusion extracellular to periplasm, no gene assigned.
- D-alanine [periplasm] + H+ [periplasm] ⇌ D-alanine [cytosol] + H+ [cytosol]. D-Alanine Transport via Proton Symport, periplasmatic, no gene assigned.
- L-alanine [extracellular space] ⇌ L-alanine [periplasm]. L-alanine diffusion extracellular to periplasm, no gene assigned.
- L-alanine [periplasm] ⇌ L-alanine [cytosol]. Transport of Alanine via Pat4, periplasmatic, no gene assigned.
- L-alanine [periplasm] + H+ [periplasm] → L-alanine [cytosol] + H+ [cytosol]. L-alanine transport in via proton symport, periplasmatic, no gene assigned.
- L-alanine [periplasm] + Sodium [periplasm] → L-alanine [cytosol] + Sodium [cytosol]. Alanine-Sodium Symporter, periplasmatic, no gene assigned.
- Allantoin [extracellular space] ⇌ Allantoin [periplasm]. Allantoin diffusion extracellular to periplasm, no gene assigned.
- Allantoin [periplasm] + H+ [periplasm] ⇌ Allantoin [cytosol] + H+ [cytosol]. Allatoin transport in via proton symport, periplasmatic, no gene assigned.
- 7-Amino Nitrozepam [extracellular space] ⇌ 7-Amino Nitrozepam [periplasm]. 7-Amino Nitrozepam diffusion extracellular to periplasm, no gene assigned.
- 7-Amino Nitrozepam [periplasm] ⇌ 7-Amino Nitrozepam [cytosol]. 7-Amino Nitrozepam transport, reversible, hypothetical reaction, periplasmatic, no gene assigned.
- Arbutin [extracellular space] ⇌ Arbutin [periplasm]. Arbutin diffusion extracellular to periplasm, no gene assigned.
- Arbutin [periplasm] + Phosphoenolpyruvate [cytosol] → Arbutin 6-phosphate [cytosol] + Pyruvate [cytosol]. arbutin transport via PEP:Pyr PTS, periplasmatic, no gene assigned.
- L-arginine [extracellular space] ⇌ L-arginine [periplasm]. L-arginine diffusion extracellular to periplasm, no gene assigned.
- L-arginine [periplasm] + H+ [periplasm] → L-arginine [cytosol] + H+ [cytosol]. L arginine transport in via proton symport, periplasmatic, no gene assigned.
- L-arginine [periplasm] + Ornithine [cytosol] ⇌ L-arginine [cytosol] + Ornithine [periplasm]. Y+Lat2 Utilized Transport, periplasmatic, no gene assigned.
- ATP [cytosol] + H2O [cytosol] + Ornithine [periplasm] → ADP [cytosol] + H+ [cytosol] + Ornithine [cytosol] + phosphate [cytosol]. ornithine transport via ABC system, periplasmatic (EC 3.6.3.21), no gene assigned.
- Ornithine [extracellular space] ⇌ Ornithine [periplasm]. Ornithine diffusion extracellular to periplasm, no gene assigned.
- L-aspartate [extracellular space] ⇌ L-aspartate [periplasm]. L-aspartate diffusion extracellular to periplasm, no gene assigned.
- L-aspartate [periplasm] + ATP [cytosol] + H2O [cytosol] → ADP [cytosol] + L-aspartate [cytosol] + H+ [cytosol] + phosphate [cytosol]. L-aspartate transport via ABC system, periplasmatic (EC 3.6.3.21), no gene assigned.
- L-aspartate [periplasm] + H+ [periplasm] ⇌ L-aspartate [cytosol] + H+ [cytosol]. L-aspartate reversible transport via proton symport, periplasmatic, no gene assigned.
- L-aspartate [periplasm] + 2 H+ [periplasm] → L-aspartate [cytosol] + 2 H+ [cytosol]. Aspartate transport via proton symport (2 H) irreversible, periplasmatic, no gene assigned.
- (R)-3-hydroxybutyrate [extracellular space] ⇌ (R)-3-hydroxybutyrate [periplasm]. (R)-3-hydroxybutyrate diffusion extracellular to periplasm, no gene assigned.
- (R)-3-hydroxybutyrate [periplasm] ⇌ (R)-3-hydroxybutyrate [cytosol]. Transport of (R)-3-hydroxybutanoate [extraorganism-cytosol](passive), periplasmatic, no gene assigned.
- butanesulfonate [extracellular space] ⇌ butanesulfonate [periplasm]. butanesulfonate diffusion extracellular to periplasm, no gene assigned.
- ATP [cytosol] + butanesulfonate [periplasm] + H2O [cytosol] → ADP [cytosol] + butanesulfonate [cytosol] + H+ [cytosol] + phosphate [cytosol]. butanesulfonate transport via ABC system, periplasmatic, no gene assigned.
- Butyrate [extracellular space] ⇌ Butyrate [periplasm]. butyrate diffusion extracellular to periplasm, no gene assigned.
- Butyrate [periplasm] + H+ [periplasm] ⇌ Butyrate [cytosol] + H+ [cytosol]. Butyrate Transport via Proton Symport, Reversible, periplasmatic, no gene assigned.
- calcium(2+) [extracellular space] ⇌ calcium(2+) [periplasm]. calcium(2+) diffusion extracellular to periplasm (EC 3.6.3.8), no gene assigned.
- calcium(2+) [periplasm] + H+ [cytosol] → calcium(2+) [cytosol] + H+ [periplasm]. Calcium transport via proton antiport, irreversible, periplasmatic, no gene assigned.
- ATP [cytosol] + Cadmium [cytosol] + H2O [cytosol] → ADP [cytosol] + Cadmium [periplasm] + H+ [cytosol] + phosphate [cytosol]. cadmium transport out via ABC system, periplasmatic, no gene assigned.
- Cadmium [cytosol] + H+ [periplasm] + potassium [periplasm] ⇌ Cadmium [periplasm] + H+ [cytosol] + potassium [cytosol]. cadmium transport out via antiport, reversible, periplasmatic, no gene assigned.
- Cadmium [extracellular space] ⇌ Cadmium [periplasm]. Cadmium diffusion extracellular to periplasm, no gene assigned.
- potassium [periplasm] ⇌ potassium [cytosol]. potassium transport via uniport reversible (facilitated diffusion), periplasmatic, no gene assigned.
- H+ [periplasm] + potassium [cytosol] → H+ [cytosol] + potassium [periplasm]. potassium proton antiporter irreversible, periplasmatic, no gene assigned.
- potassium [extracellular space] ⇌ potassium [periplasm]. potassium diffusion extracellular to periplasm, no gene assigned.
- H+ [periplasm] + potassium [periplasm] + Zinc [cytosol] ⇌ H+ [cytosol] + potassium [cytosol] + Zinc [periplasm]. ZN2t4, periplasmatic, no gene assigned.
- Zinc [extracellular space] ⇌ Zinc [periplasm]. Zinc diffusion extracellular to periplasm, no gene assigned.
- ATP [cytosol] + H2O [cytosol] + Zinc [periplasm] → ADP [cytosol] + H+ [cytosol] + phosphate [cytosol] + Zinc [cytosol]. zinc transport via ABC system, periplasmatic (EC 3.6.3.5), no gene assigned.
- L-cysteinylglycine [extracellular space] ⇌ L-cysteinylglycine [periplasm]. L-cysteinylglycine diffusion extracellular to periplasm, no gene assigned.
- ATP [cytosol] + L-cysteinylglycine [periplasm] + H2O [cytosol] → ADP [cytosol] + L-cysteinylglycine [cytosol] + H+ [cytosol] + phosphate [cytosol]. L-cysteinylglycine transport via ABC system, periplasmatic, no gene assigned.
- Chloramphenicol [extracellular space] ⇌ Chloramphenicol [periplasm]. Chloramphenicol diffusion extracellular to periplasm, no gene assigned.
- Chloramphenicol [periplasm] ⇌ Chloramphenicol [cytosol]. Chloramphenicol transport, reversible, hypothetical reaction, periplasmatic, no gene assigned.
- Choline [extracellular space] ⇌ Choline [periplasm]. Choline diffusion extracellular to periplasm, no gene assigned.
- Choline [periplasm] + H+ [periplasm] ⇌ Choline [cytosol] + H+ [cytosol]. choline transport via proton symport, reversible, periplasmatic, no gene assigned.
- Chloride [extracellular space] ⇌ Chloride [periplasm]. Chloride diffusion extracellular to periplasm, no gene assigned.
- Chloride [periplasm] ⇌ Chloride [cytosol]. Major Facilitator(MFS) TCDB:2.A.1.14.6, periplasmatic, no gene assigned.
- CO2 [extracellular space] ⇌ CO2 [periplasm]. carbon dioxide diffusion extracellular to periplasm, no gene assigned.
- CO2 [periplasm] ⇌ CO2 [cytosol]. CO2 Transporter via Diffusion, periplasmatic, no gene assigned.
- Co2+ [extracellular space] ⇌ Co2+ [periplasm]. Co2+ diffusion extracellular to periplasm, no gene assigned.
- Co2+ [cytosol] ⇌ Co2+ [periplasm]. cobalt transport in/out via permease (no H+), periplasmatic, no gene assigned.
- cytosine [extracellular space] ⇌ cytosine [periplasm]. cytosine diffusion extracellular to periplasm, no gene assigned.
- cytosine [periplasm] + H+ [periplasm] → cytosine [cytosol] + H+ [cytosol]. cytosine transport in via proton symport, periplasmatic, no gene assigned.
- Cu2+ [extracellular space] ⇌ Cu2+ [periplasm]. Cu2+ diffusion extracellular to periplasm, no gene assigned.
- ATP [cytosol] + Cu2+ [periplasm] + H2O [cytosol] → ADP [cytosol] + Cu2+ [cytosol] + H+ [cytosol] + phosphate [cytosol]. Copper transport via ABC system, periplasmatic, no gene assigned.
- ATP [cytosol] + Cu2+ [cytosol] + H2O [cytosol] → ADP [cytosol] + Cu2+ [periplasm] + H+ [cytosol] + phosphate [cytosol]. Copper export via ATPase, periplasmatic, no gene assigned.
- Cyanate [extracellular space] ⇌ Cyanate [periplasm]. Cyanate diffusion extracellular to periplasm, no gene assigned.
- Cyanate [periplasm] + H+ [periplasm] → Cyanate [cytosol] + H+ [cytosol]. Cyanate transport via proton symport, periplasmatic, no gene assigned.
- Clonazepam [extracellular space] ⇌ Clonazepam [periplasm]. Clonazepam diffusion extracellular to periplasm, no gene assigned.
- Clonazepam [periplasm] ⇌ Clonazepam [cytosol]. Clonazepam transport, reversible, hypothetical reaction, periplasmatic, no gene assigned.
- ethanesulfonate [extracellular space] ⇌ ethanesulfonate [periplasm]. ethanesulfonate diffusion extracellular to periplasm, no gene assigned.
- ATP [cytosol] + ethanesulfonate [periplasm] + H2O [cytosol] → ADP [cytosol] + ethanesulfonate [cytosol] + H+ [cytosol] + phosphate [cytosol]. ethanesulfonate transport via ABC system, periplasmatic, no gene assigned.
- Ethanol [extracellular space] ⇌ Ethanol [periplasm]. ethanol diffusion extracellular to periplasm, no gene assigned.
- Ethanol [periplasm] + H+ [periplasm] ⇌ Ethanol [cytosol] + H+ [cytosol]. ethanol reversible transport via proton symport, periplasmatic, no gene assigned.
- Fe2+ [extracellular space] ⇌ Fe2+ [periplasm]. Fe2+ diffusion extracellular to periplasm, no gene assigned.
- ATP [cytosol] + Fe2+ [periplasm] + H2O [cytosol] → ADP [cytosol] + Fe2+ [cytosol] + H+ [cytosol] + phosphate [cytosol]. iron (II) transport via ABC system, periplasmatic, no gene assigned.
- Fe3+ [extracellular space] ⇌ Fe3+ [periplasm]. Fe3+ diffusion extracellular to periplasm, no gene assigned.
- ATP [cytosol] + Fe3+ [periplasm] + H2O [cytosol] → ADP [cytosol] + Fe3+ [cytosol] + H+ [cytosol] + phosphate [cytosol]. iron (III) transport via ABC system, periplasmatic (EC 3.6.3.30), no gene assigned.
- Ferrichrome [extracellular space] ⇌ Ferrichrome [periplasm]. Ferrichrome diffusion extracellular to periplasm, no gene assigned.
- ATP [cytosol] + Ferrichrome [periplasm] + H2O [cytosol] → ADP [cytosol] + Ferrichrome [cytosol] + H+ [cytosol] + phosphate [cytosol]. Ferrichrome transport via ABC module, periplasmatic (EC 3.6.3.34), no gene assigned.
- D-Fructose [extracellular space] ⇌ D-Fructose [periplasm]. D-Fructose diffusion extracellular to periplasm, no gene assigned.
- D-Fructose [periplasm] + Phosphoenolpyruvate [cytosol] → D-Fructose 1-phosphate [cytosol] + Pyruvate [cytosol]. D-fructose transport via PEP:Pyr PTS, periplasmatic, no gene assigned.
- Fumarate [extracellular space] ⇌ Fumarate [periplasm]. Fumarate diffusion extracellular to periplasm, no gene assigned.
- Fumarate [periplasm] + 2 H+ [periplasm] → Fumarate [cytosol] + 2 H+ [cytosol]. Fumarate transport via proton symport (2 H), periplasmatic, no gene assigned.
- Fumarate [cytosol] ⇌ Fumarate [periplasm]. Fumarate transport via diffusion, periplasmatic, no gene assigned.
- D-Galactonate [extracellular space] ⇌ D-Galactonate [periplasm]. D-Galactonate diffusion extracellular to periplasm, no gene assigned.
- D-Galactonate [periplasm] + H+ [periplasm] ⇌ D-Galactonate [cytosol] + H+ [cytosol]. D-galactonate transport via proton symport, reversible, periplasmatic, no gene assigned.
- D-Galactarate [extracellular space] ⇌ D-Galactarate [periplasm]. D-Galactarate diffusion extracellular to periplasm, no gene assigned.
- D-Galactarate [periplasm] + H+ [periplasm] ⇌ D-Galactarate [cytosol] + H+ [cytosol]. galactarate transport in via proton symport, periplasmatic, no gene assigned.
- galactitol [extracellular space] ⇌ galactitol [periplasm]. galactitol diffusion extracellular to periplasm, no gene assigned.
- galactitol [periplasm] + Phosphoenolpyruvate [cytosol] → Galactitol 1-phosphate [cytosol] + Pyruvate [cytosol]. Galactitol transport via PEP:Pyr PTS, periplasmatic, no gene assigned.
- D-Glucosamine [extracellular space] ⇌ D-Glucosamine [periplasm]. D-Glucosamine diffusion extracellular to periplasm, no gene assigned.
- D-Glucosamine [periplasm] + Phosphoenolpyruvate [cytosol] → D-Glucosamine 6-phosphate [cytosol] + Pyruvate [cytosol]. D-glucosamine transport via PEP:Pyr PTS, periplasmatic, no gene assigned.
- glycolaldehyde [extracellular space] ⇌ glycolaldehyde [periplasm]. glycolaldehyde diffusion extracellular to periplasm, no gene assigned.
- glycolaldehyde [periplasm] ⇌ glycolaldehyde [cytosol]. Glycoaldehydye reversible transport, periplasmatic, no gene assigned.
- D-gluconate [extracellular space] ⇌ D-gluconate [periplasm]. D-gluconate diffusion extracellular to periplasm, no gene assigned.
- D-glucarate(2-) [extracellular space] ⇌ D-glucarate(2-) [periplasm]. D-glucarate(2-) diffusion extracellular to periplasm, no gene assigned.
- D-glucarate(2-) [periplasm] + H+ [periplasm] ⇌ D-glucarate(2-) [cytosol] + H+ [cytosol]. glucarate transport in via proton symport, periplasmatic, no gene assigned.
- D-glucose [extracellular space] ⇌ D-glucose [periplasm]. D-glucose diffusion extracellular to periplasm, no gene assigned.
- D-glucose [periplasm] + Phosphoenolpyruvate [cytosol] → D-Glucose 6-phosphate [cytosol] + Pyruvate [cytosol]. D-glucose transport via PEP:Pyr PTS, periplasmatic, no gene assigned.
- L-glutamate [extracellular space] ⇌ L-glutamate [periplasm]. L-glutamate diffusion extracellular to periplasm, no gene assigned.
- ATP [cytosol] + L-glutamate [periplasm] + H2O [cytosol] → ADP [cytosol] + L-glutamate [cytosol] + H+ [cytosol] + phosphate [cytosol]. L-glutamate transport via ABC system, periplasmatic (EC 3.6.3.21), no gene assigned.
- L-glutamate [periplasm] + H+ [periplasm] ⇌ L-glutamate [cytosol] + H+ [cytosol]. L-glutamate transport via proton symport, reversible, periplasmatic, no gene assigned.
- L-glutamate [periplasm] + Sodium [periplasm] ⇌ L-glutamate [cytosol] + Sodium [cytosol]. Na+/glutamate symport (reversible), periplasmatic, no gene assigned.
- Glycyl-L-asparagine [extracellular space] ⇌ Glycyl-L-asparagine [periplasm]. Glycyl-L-asparagine diffusion extracellular to periplasm, no gene assigned.
- ATP [cytosol] + Glycyl-L-asparagine [periplasm] + H2O [cytosol] → ADP [cytosol] + Glycyl-L-asparagine [cytosol] + H+ [cytosol] + phosphate [cytosol]. Glycyl-L-asparagine transport via ABC system, periplasmatic, no gene assigned.
- Glycyl-L-aspartate [extracellular space] ⇌ Glycyl-L-aspartate [periplasm]. Glycyl-L-aspartate diffusion extracellular to periplasm, no gene assigned.
- ATP [cytosol] + Glycyl-L-aspartate [periplasm] + H2O [cytosol] → ADP [cytosol] + Glycyl-L-aspartate [cytosol] + H+ [cytosol] + phosphate [cytosol]. Glycyl-L-aspartate transport via ABC system, periplasmatic, no gene assigned.
- glycine betaine [extracellular space] ⇌ glycine betaine [periplasm]. glycine betaine diffusion extracellular to periplasm, no gene assigned.
- ATP [cytosol] + glycine betaine [periplasm] + H2O [cytosol] → ADP [cytosol] + glycine betaine [cytosol] + H+ [cytosol] + phosphate [cytosol]. Glycine betaine transport via ABC system, periplasmatic, no gene assigned.
- glycine betaine [periplasm] + H+ [periplasm] ⇌ glycine betaine [cytosol] + H+ [cytosol]. Glycine betaine transport via proton symport, reversible, periplasmatic, no gene assigned.
- Gly-Cys [extracellular space] ⇌ Gly-Cys [periplasm]. Gly-Cys diffusion extracellular to periplasm, no gene assigned.
- ATP [cytosol] + Gly-Cys [periplasm] + H2O [cytosol] → ADP [cytosol] + Gly-Cys [cytosol] + H+ [cytosol] + phosphate [cytosol]. Gly-Cys ABC transporter, periplasmatic, no gene assigned.
- Glycyl-L-glutamine [extracellular space] ⇌ Glycyl-L-glutamine [periplasm]. Glycyl-L-glutamine diffusion extracellular to periplasm, no gene assigned.
- ATP [cytosol] + Glycyl-L-glutamine [periplasm] + H2O [cytosol] → ADP [cytosol] + Glycyl-L-glutamine [cytosol] + H+ [cytosol] + phosphate [cytosol]. Glycyl-L-glutamine transport via ABC system, periplasmatic, no gene assigned.
- Glycyl-L-glutamate [extracellular space] ⇌ Glycyl-L-glutamate [periplasm]. Glycyl-L-glutamate diffusion extracellular to periplasm, no gene assigned.
- ATP [cytosol] + Glycyl-L-glutamate [periplasm] + H2O [cytosol] → ADP [cytosol] + Glycyl-L-glutamate [cytosol] + H+ [cytosol] + phosphate [cytosol]. Glycyl-L-glutamate transport via ABC system, periplasmatic, no gene assigned.
- Glycylleucine [extracellular space] ⇌ Glycylleucine [periplasm]. Glycylleucine diffusion extracellular to periplasm, no gene assigned.
- Glycylleucine [periplasm] + H+ [periplasm] → Glycylleucine [cytosol] + H+ [cytosol]. Transport of Glycylleucine by the Apical Pept1 Amino Acid Transporters, periplasmatic, no gene assigned.
- Glycyl-L-methionine [extracellular space] ⇌ Glycyl-L-methionine [periplasm]. Glycyl-L-methionine diffusion extracellular to periplasm, no gene assigned.
- ATP [cytosol] + Glycyl-L-methionine [periplasm] + H2O [cytosol] → ADP [cytosol] + Glycyl-L-methionine [cytosol] + H+ [cytosol] + phosphate [cytosol]. Glycyl-L-methionine transport via ABC system, periplasmatic, no gene assigned.
- Glycylphenylalanine [extracellular space] ⇌ Glycylphenylalanine [periplasm]. Glycylphenylalanine diffusion extracellular to periplasm, no gene assigned.
- ATP [cytosol] + Glycylphenylalanine [periplasm] + H2O [cytosol] → ADP [cytosol] + Glycylphenylalanine [cytosol] + H+ [cytosol] + phosphate [cytosol]. Glycyl-L-phenylalanine transport via ABC system, periplasmatic, no gene assigned.
- Glycylproline [extracellular space] ⇌ Glycylproline [periplasm]. Glycylproline diffusion extracellular to periplasm, no gene assigned.
- ATP [cytosol] + Glycylproline [periplasm] + H2O [cytosol] → ADP [cytosol] + Glycylproline [cytosol] + H+ [cytosol] + phosphate [cytosol]. Glycyl-L-proline transport via ABC system, periplasmatic, no gene assigned.
- Glycyl-L-tyrosine [extracellular space] ⇌ Glycyl-L-tyrosine [periplasm]. Glycyl-L-tyrosine diffusion extracellular to periplasm, no gene assigned.